Path2Models BMID000000141483: Sulfur metabolism
Organism: Streptococcus pyogenes serotype M12 (strain MGAS2096)
2 reactions and 4 genes.
The model assigns no subsystems; reactions are grouped by the KEGG pathway of their KEGG reaction, so a group may be only a fragment of its pathway. Arrows are two-way because the pipeline did not curate directions.

- acetate + L-cysteine zwitterion <=> O-acetyl-L-serine zwitterion + hydrogen sulfide in the intracellular. O3-acetyl-L-serine:hydrogen-sulfide 2-amino-2-carboxyethyltransferase (EC 2.5.1.47, 2.5.1.49, 2.5.1.65, 4.2.99.8), encoded by MGAS2096_Spy1350 or MetaCyc_GH2N_1418_MONOMER.
- CoA + O-acetyl-L-serine zwitterion <=> acetyl-CoA(4-) + L-serine in the intracellular. acetyl-CoA:L-serine O-acetyltransferase (EC 2.3.1.30), encoded by MGAS2096_Spy1681 or MetaCyc_GH2N_1757_MONOMER.

Genes: MGAS2096_Spy1350, MetaCyc_GH2N_1418_MONOMER, MGAS2096_Spy1681, MetaCyc_GH2N_1757_MONOMER